AGORA2 Acinetobacter baumannii OIFC143: Folate metabolism
Organism: Acinetobacter baumannii OIFC143
24 reactions and 23 genes.

reaction | equation | compartment | EC | gene rule | PMID
4-amino-4-deoxychorismate synthase | chorismate + L-glutamine → 4-amino-4-deoxychorismate + L-glutamate | cytosol | 2.6.1.85 | 903893.3.2798_21.peg or 903893.3.73_22.peg | -
4-aminobenzoate synthase | 4-amino-4-deoxychorismate → 4-Aminobenzoate + H+ + Pyruvate | cytosol | 4.1.3.38 | 903893.3.2630.peg | -
dihydropteroate synthase | 2-Amino-4-hydroxy-6-hydroxymethyl-7,8-dihydropteridine + 4-Aminobenzoate → Dihydropteroate + H2O | cytosol | 2.5.1.15 | ACIN5143_RS17540 | -
dihydrofolate synthase | ATP + Dihydropteroate + L-glutamate → ADP + 7,8-Dihydrofolate + H+ + phosphate | cytosol | 6.3.2.12 | 903893.3.2318_11_19.peg | -
dihydrofolate reductase | 7,8-Dihydrofolate + NADP+ ⇌ Folate + NADPH | cytosol | 1.5.1.3 | ACIN5143_RS24415 | -
Dihydrofolate Reductase | 7,8-Dihydrofolate + H+ + NADPH ⇌ NADP+ + 5,6,7,8-Tetrahydrofolate | cytosol | 1.5.1.3 | 903893.3.1519_12.peg or 903893.3.3920_12.peg | -
TetrahydrofolateL-glutamate gamma-ligase (ADP-forming) | ATP + L-glutamate + 5,6,7,8-Tetrahydrofolate → ADP + H+ + phosphate + Tetrahydrofolyl-[Glu](2) | cytosol | 6.3.2.17 | 903893.3.2318_11_19.peg | -
dihydropteroate synthase | 2-Amino-4-hydroxy-6-hydroxymethyl-7,8-dihydropteridine diphosphate + 4-Aminobenzoate → Dihydropteroate + Diphosphate | cytosol | 2.5.1.15 | 903893.3.2505.peg or 903893.3.4264.peg | -
Folylpolyglutamate Synthetase (10Fthf) | 10-Formyltetrahydrofolate + ATP + 4 L-glutamate → 10-formyltetrahydrofolate-[Glu](5) + ADP + 3 H2O + H+ + phosphate | cytosol | 6.3.2.17 | ACIN5143_RS16615 and ACIN5143_RS16615 | -
alkaline phosphatase (Dihydroneopterin) | 7,8-dihydroneopterin 3-triphosphate(4-) + 3 H2O → Dihydroneopterin + 2 H+ + 3 phosphate | cytosol | 3.1.3.1 | ACIN5143_RS24450 | -
dihydroneopterin aldolase | Dihydroneopterin → 2-Amino-4-hydroxy-6-hydroxymethyl-7,8-dihydropteridine + glycolaldehyde | cytosol | 4.1.2.25 | 903893.3.3142_7.peg | -
2-amino-4-hydroxy-6-hydroxymethyldihydropteridine diphosphokinase | 2-Amino-4-hydroxy-6-hydroxymethyl-7,8-dihydropteridine + ATP → 2-Amino-4-hydroxy-6-hydroxymethyl-7,8-dihydropteridine diphosphate + AMP + H+ | cytosol | 2.7.6.3 | 903893.3.25.peg or 903893.3.3143.peg | -
Meso-diaminopimelate D-dehydrogenase | meso-2,6-Diaminoheptanedioate + H2O + NADP+ ⇌ H+ + L-2-Amino-6-oxopimelate + NADPH + Ammonium | cytosol | 1.4.1.16 | 903893.3.2555.peg | -
Dihydroneopterin triphosphate pyrophosphatase | 7,8-dihydroneopterin 3-triphosphate(4-) + H2O → Dihydroneopterin monophosphate + H+ + Diphosphate | cytosol | 3.6.1.- | - | -
Dihydroneopterin monophosphate dephosphorylase | Dihydroneopterin monophosphate + H2O → Dihydroneopterin + phosphate | cytosol | 3.6.1.- | - | -
5-Formethyltetrahydrofolate Cyclo-Ligase | 5-formyltetrahydrofolate(2-) + ATP → ADP + 5,10-Methenyltetrahydrofolate + phosphate | cytosol | 6.3.3.2 | ACIN5143_RS07620 | -
Methenyltetrahydrofolate Cyclohydrolase | H2O + 5,10-Methenyltetrahydrofolate ⇌ 10-Formyltetrahydrofolate + H+ | cytosol | 3.5.4.9 | ACIN5143_RS17575 and ACIN5143_RS17575 | -
formyltetrahydrofolate deformylase | 10-Formyltetrahydrofolate + H2O → Formate + H+ + 5,6,7,8-Tetrahydrofolate | cytosol | 3.5.1.10 | ACIN5143_RS24385 | -
Methylenetetrahydrofolate Dehydrogenase (NADP) | 5,10-Methylenetetrahydrofolate + NADP+ ⇌ 5,10-Methenyltetrahydrofolate + NADPH | cytosol | 1.5.1.5 | ACIN5143_RS17575 and ACIN5143_RS17575 | -
methylenetetrahydrofolate reductase NADPH2 | 5-Methyltetrahydrofolate + NADP+ ⇌ 2 H+ + 5,10-Methylenetetrahydrofolate + NADPH | cytosol | 1.5.1.20 | ACIN5143_RS12385 or ACIN5143_RS19225 | -
GTP 7, 8-8, 9-Dihydrolase | GTP + H2O → Formamidopyrimidine nucleoside triphosphate | cytosol | 3.5.4.16 | ACIN5143_RS18915 or ACIN5143_RS13980 | -
Formamidopyrimidine Nucleoside Triphosphate 7, 8-8, 9-Dihydrolase | Formamidopyrimidine nucleoside triphosphate + H2O → 2,5-Diaminopyrimidine nucleoside triphosphate + Formate + H+ | cytosol | 3.5.4.16 | ACIN5143_RS18915 or ACIN5143_RS13980 | -
GTP 7, 8-8, 9-Dihydrolase | 2,5-Diaminopyrimidine nucleoside triphosphate → 2,5-Diamino-6-(5-triphosphoryl-3,4-trihydroxy-2-oxopentyl)- amino-4-oxopyrimidine | cytosol | 3.5.4.16 | ACIN5143_RS18915 or ACIN5143_RS13980 | -
2-Amino-4-Hydroxy-6- (Erythro-1, 2, 3-Trihydroxypropyl) Dihydropteridine Triphosphate 7, 8-8, 9-Dihydrolase | 7,8-dihydroneopterin 3-triphosphate(4-) + H2O → 2,5-Diamino-6-(5-triphosphoryl-3,4-trihydroxy-2-oxopentyl)- amino-4-oxopyrimidine | cytosol | 3.5.4.16 | ACIN5143_RS18915 or ACIN5143_RS13980 | -